One subsystem of Bacteroidales_Bacterium_REF_RAST.mdl (vicru93/Community-scale-metabolic-modelling-in-AD), a genome-scale metabolic model of Bacteroidales bacterium: 32 reactions and 36 genes.
The model file names no subsystems; reactions are grouped by the subsystem or pathway that their identifiers have in BiGG, VMH, KEGG or MetaCyc, so a group may be only a fragment of its pathway.

1. (3R)-3-Hydroxybutanoyl-[acyl-carrier-protein] hydro-lyase, EC 4.2.1.59, 4.2.1.58, 4.2.1.61, 2.3.1.85, 2.3.1.86
   (R)-3-Hydroxyoctanoyl-[acyl-carrier protein] <=> H2O + (2E)-Octenoyl-[acp]  (cytosol)
   Genes: Bacteroidales_Bacterium_REF_RAST.CDS.1519_mRNA and Bacteroidales_Bacterium_REF_RAST.CDS.407 and Bacteroidales_Bacterium_REF_RAST.CDS.1519 and Bacteroidales_Bacterium_REF_RAST.CDS.762

2. Octanoyl-[acyl-carrier protein]:malonyl-CoA C-acyltransferase(decarboxylating, oxoacyl- and enoyl-reducing), EC 1.3.1.9, 2.3.1.86
   NADH + H+ + (2E)-Octenoyl-[acp] => NAD + Octanoyl-ACP  (cytosol)

3. Octanoyl-[acyl-carrier protein]:malonyl-[acyl-carrier-protein] C-acyltransferase (decarboxylating), EC 2.3.1.41, 2.3.1.180, 2.3.1.85, 2.3.1.86, 2.3.1.179
   Octanoyl-ACP + Malonyl-acyl-carrierprotein- => CO2 + 3-oxodecanoyl-acp + ACP  (cytosol)
   Genes: (Bacteroidales_Bacterium_REF_RAST.CDS.1517_mRNA and Bacteroidales_Bacterium_REF_RAST.CDS.1517) or (Bacteroidales_Bacterium_REF_RAST.CDS.429_mRNA and Bacteroidales_Bacterium_REF_RAST.CDS.429) or (Bacteroidales_Bacterium_REF_RAST.CDS.1518_mRNA and Bacteroidales_Bacterium_REF_RAST.CDS.423_mRNA and Bacteroidales_Bacterium_REF_RAST.CDS.1617_mRNA and Bacteroidales_Bacterium_REF_RAST.CDS.423 and Bacteroidales_Bacterium_REF_RAST.CDS.1617 and Bacteroidales_Bacterium_REF_RAST.CDS.435_mRNA and Bacteroidales_Bacterium_REF_RAST.CDS.1518 and Bacteroidales_Bacterium_REF_RAST.CDS.435)

4. (3R)-3-Hydroxydecanoyl-[acyl-carrier-protein]:NADP+ oxidoreductase, EC 1.1.1.100, 2.3.1.85, 2.3.1.86
   NADP + (R)-3-Hydroxydecanoyl-[acyl-carrier protein] <=> NADPH + H+ + 3-oxodecanoyl-acp  (cytosol)
   Genes: (Bacteroidales_Bacterium_REF_RAST.CDS.332_mRNA and Bacteroidales_Bacterium_REF_RAST.CDS.332) or Bacteroidales_Bacterium_REF_RAST.CDS.1830

5. [Acyl-carrier-protein] acetyltransferase
   CoA + H+ + hexadecanoyl-acp <=> Palmitoyl-CoA + ACP  (cytosol)
   Genes: Bacteroidales_Bacterium_REF_RAST.CDS.568_mRNA and Bacteroidales_Bacterium_REF_RAST.CDS.568

6. Malonyl-CoA:[acyl-carrier-protein] S-malonyltransferase, EC 2.3.1.39, 2.3.1.85, 2.3.1.86
   H+ + Malonyl-CoA + ACP <=> CoA + Malonyl-acyl-carrierprotein-  (cytosol)
   Genes: Bacteroidales_Bacterium_REF_RAST.CDS.568_mRNA and Bacteroidales_Bacterium_REF_RAST.CDS.428_mRNA and Bacteroidales_Bacterium_REF_RAST.CDS.1616 and Bacteroidales_Bacterium_REF_RAST.CDS.1616_mRNA and Bacteroidales_Bacterium_REF_RAST.CDS.428 and Bacteroidales_Bacterium_REF_RAST.CDS.568 and Bacteroidales_Bacterium_REF_RAST.CDS.434 and Bacteroidales_Bacterium_REF_RAST.CDS.434_mRNA

7. butyryl-[acyl-carrier protein]:malonyl-[acyl-carrier-protein] C-acyltransferase (decarboxylating), EC 2.3.1.41, 2.3.1.180, 2.3.1.85, 2.3.1.86, 2.3.1.179
   Butyryl-ACP + Malonyl-acyl-carrierprotein- => CO2 + 3-Oxohexanoyl-[acp] + ACP  (cytosol)
   Genes: (Bacteroidales_Bacterium_REF_RAST.CDS.1517_mRNA and Bacteroidales_Bacterium_REF_RAST.CDS.1517) or (Bacteroidales_Bacterium_REF_RAST.CDS.429_mRNA and Bacteroidales_Bacterium_REF_RAST.CDS.429) or (Bacteroidales_Bacterium_REF_RAST.CDS.1518_mRNA and Bacteroidales_Bacterium_REF_RAST.CDS.423_mRNA and Bacteroidales_Bacterium_REF_RAST.CDS.1617_mRNA and Bacteroidales_Bacterium_REF_RAST.CDS.423 and Bacteroidales_Bacterium_REF_RAST.CDS.1617 and Bacteroidales_Bacterium_REF_RAST.CDS.435_mRNA and Bacteroidales_Bacterium_REF_RAST.CDS.1518 and Bacteroidales_Bacterium_REF_RAST.CDS.435)

8. (3R)-3-Hydroxyhexanoyl-[acyl-carrier-protein]:NADP+ oxidoreductase, EC 1.1.1.100, 2.3.1.85, 2.3.1.86
   NADP + D-3-Hydroxyhexanoyl-[acp] <=> NADPH + 3-Oxohexanoyl-[acp]  (cytosol)
   Genes: (Bacteroidales_Bacterium_REF_RAST.CDS.332_mRNA and Bacteroidales_Bacterium_REF_RAST.CDS.332) or Bacteroidales_Bacterium_REF_RAST.CDS.1830

9. acetyl-CoA:[acyl-carrier-protein] S-acetyltransferase, EC 2.3.1.38, 2.3.1.180, 2.3.1.85, 2.3.1.86, 2.3.1.179
   Acetyl-CoA + ACP <=> CoA + Acetyl-ACP  (cytosol)
   Genes: Bacteroidales_Bacterium_REF_RAST.CDS.428_mRNA and Bacteroidales_Bacterium_REF_RAST.CDS.1616 and Bacteroidales_Bacterium_REF_RAST.CDS.1616_mRNA and Bacteroidales_Bacterium_REF_RAST.CDS.428 and Bacteroidales_Bacterium_REF_RAST.CDS.434 and Bacteroidales_Bacterium_REF_RAST.CDS.434_mRNA

10. Acyl-[acyl-carrier-protein]:malonyl-[acyl-carrier-protein] C-acyltransferase (decarboxylating), EC 2.3.1.41, 2.3.1.180, 2.3.1.85, 2.3.1.86, 2.3.1.179
   Malonyl-acyl-carrierprotein- + Acetyl-ACP => CO2 + Acetoacetyl-ACP + ACP  (cytosol)
   Genes: (Bacteroidales_Bacterium_REF_RAST.CDS.1517_mRNA and Bacteroidales_Bacterium_REF_RAST.CDS.1517) or (Bacteroidales_Bacterium_REF_RAST.CDS.429_mRNA and Bacteroidales_Bacterium_REF_RAST.CDS.429) or (Bacteroidales_Bacterium_REF_RAST.CDS.1518_mRNA and Bacteroidales_Bacterium_REF_RAST.CDS.423_mRNA and Bacteroidales_Bacterium_REF_RAST.CDS.1617_mRNA and Bacteroidales_Bacterium_REF_RAST.CDS.423 and Bacteroidales_Bacterium_REF_RAST.CDS.1617 and Bacteroidales_Bacterium_REF_RAST.CDS.435_mRNA and Bacteroidales_Bacterium_REF_RAST.CDS.1518 and Bacteroidales_Bacterium_REF_RAST.CDS.435)

11. (3R)-3-Hydroxybutanoyl-[acyl-carrier protein]:NADP+ oxidoreductase, EC 1.1.1.100, 2.3.1.85, 2.3.1.86
   NADP + (R)-3-Hydroxybutanoyl-[acyl-carrier protein] <=> NADPH + Acetoacetyl-ACP  (cytosol)
   Genes: (Bacteroidales_Bacterium_REF_RAST.CDS.332_mRNA and Bacteroidales_Bacterium_REF_RAST.CDS.332) or Bacteroidales_Bacterium_REF_RAST.CDS.1830

12. hexanoyl-[acyl-carrier protein]:malonyl-[acyl-carrier-protein] C-acyltransferase (decarboxylating), EC 2.3.1.41, 2.3.1.180, 2.3.1.85, 2.3.1.86, 2.3.1.179
   H+ + Hexanoyl-ACP + Malonyl-acyl-carrierprotein- => CO2 + 3-oxooctanoyl-acp + ACP  (cytosol)
   Genes: (Bacteroidales_Bacterium_REF_RAST.CDS.1517_mRNA and Bacteroidales_Bacterium_REF_RAST.CDS.1517) or (Bacteroidales_Bacterium_REF_RAST.CDS.429_mRNA and Bacteroidales_Bacterium_REF_RAST.CDS.429) or (Bacteroidales_Bacterium_REF_RAST.CDS.1518_mRNA and Bacteroidales_Bacterium_REF_RAST.CDS.423_mRNA and Bacteroidales_Bacterium_REF_RAST.CDS.1617_mRNA and Bacteroidales_Bacterium_REF_RAST.CDS.423 and Bacteroidales_Bacterium_REF_RAST.CDS.1617 and Bacteroidales_Bacterium_REF_RAST.CDS.435_mRNA and Bacteroidales_Bacterium_REF_RAST.CDS.1518 and Bacteroidales_Bacterium_REF_RAST.CDS.435)

13. (3R)-3-Hydroxyoctanoyl-[acyl-carrier-protein]:NADP+ oxidoreductase, EC 1.1.1.100, 2.3.1.85, 2.3.1.86
   NADP + (R)-3-Hydroxyoctanoyl-[acyl-carrier protein] <=> NADPH + H+ + 3-oxooctanoyl-acp  (cytosol)
   Genes: (Bacteroidales_Bacterium_REF_RAST.CDS.332_mRNA and Bacteroidales_Bacterium_REF_RAST.CDS.332) or Bacteroidales_Bacterium_REF_RAST.CDS.1830

14. FabH, EC 2.3.1.180
   Acetyl-CoA + Malonyl-acyl-carrierprotein- => CoA + CO2 + Acetoacetyl-ACP  (cytosol)
   Genes: Bacteroidales_Bacterium_REF_RAST.CDS.1517

15. Decanoyl-[acyl-carrier protein]:malonyl-[acyl-carrier-protein] C-acyltransferase (decarboxylating), EC 2.3.1.41, 2.3.1.180, 2.3.1.85, 2.3.1.86, 2.3.1.179
   Decanoyl-ACP + Malonyl-acyl-carrierprotein- => CO2 + 3-oxododecanoyl-acp + ACP  (cytosol)
   Genes: (Bacteroidales_Bacterium_REF_RAST.CDS.1517_mRNA and Bacteroidales_Bacterium_REF_RAST.CDS.1517) or (Bacteroidales_Bacterium_REF_RAST.CDS.429_mRNA and Bacteroidales_Bacterium_REF_RAST.CDS.429) or (Bacteroidales_Bacterium_REF_RAST.CDS.1518_mRNA and Bacteroidales_Bacterium_REF_RAST.CDS.423_mRNA and Bacteroidales_Bacterium_REF_RAST.CDS.1617_mRNA and Bacteroidales_Bacterium_REF_RAST.CDS.423 and Bacteroidales_Bacterium_REF_RAST.CDS.1617 and Bacteroidales_Bacterium_REF_RAST.CDS.435_mRNA and Bacteroidales_Bacterium_REF_RAST.CDS.1518 and Bacteroidales_Bacterium_REF_RAST.CDS.435)

16. (3R)-3-Hydroxydodecanoyl-[acyl-carrier-protein]:NADP+ oxidoreductase, EC 1.1.1.100, 2.3.1.85, 2.3.1.86
   NADP + D-3-Hydroxydodecanoyl-[acp] <=> NADPH + 3-oxododecanoyl-acp  (cytosol)
   Genes: (Bacteroidales_Bacterium_REF_RAST.CDS.332_mRNA and Bacteroidales_Bacterium_REF_RAST.CDS.332) or Bacteroidales_Bacterium_REF_RAST.CDS.1830

17. dodecanoyl-[acyl-carrier-protein]:malonyl-[acyl-carrier-protein] C-acyltransferase (decarboxylating), EC 2.3.1.41, 2.3.1.180, 2.3.1.85, 2.3.1.86, 2.3.1.179
   Dodecanoyl-ACP + Malonyl-acyl-carrierprotein- => CO2 + 3-oxotetradecanoyl-acp + ACP  (cytosol)
   Genes: (Bacteroidales_Bacterium_REF_RAST.CDS.1517_mRNA and Bacteroidales_Bacterium_REF_RAST.CDS.1517) or (Bacteroidales_Bacterium_REF_RAST.CDS.429_mRNA and Bacteroidales_Bacterium_REF_RAST.CDS.429) or (Bacteroidales_Bacterium_REF_RAST.CDS.1518_mRNA and Bacteroidales_Bacterium_REF_RAST.CDS.423_mRNA and Bacteroidales_Bacterium_REF_RAST.CDS.1617_mRNA and Bacteroidales_Bacterium_REF_RAST.CDS.423 and Bacteroidales_Bacterium_REF_RAST.CDS.1617 and Bacteroidales_Bacterium_REF_RAST.CDS.435_mRNA and Bacteroidales_Bacterium_REF_RAST.CDS.1518 and Bacteroidales_Bacterium_REF_RAST.CDS.435)

18. (3R)-3-Hydroxytetradecanoyl-[acyl-carrier-protein]:NADP+ oxidoreductase, EC 1.1.1.100, 2.3.1.85, 2.3.1.86
   NADP + HMA <=> NADPH + 3-oxotetradecanoyl-acp  (cytosol)
   Genes: (Bacteroidales_Bacterium_REF_RAST.CDS.332_mRNA and Bacteroidales_Bacterium_REF_RAST.CDS.332) or Bacteroidales_Bacterium_REF_RAST.CDS.1830

19. Tetradecanoyl-[acyl-carrier protein]:malonyl-[acyl-carrier-protein] C-acyltransferase (decarboxylating), EC 2.3.1.41, 2.3.1.180, 2.3.1.85, 2.3.1.86, 2.3.1.179
   Myristoyl-ACP + Malonyl-acyl-carrierprotein- => CO2 + 3-oxohexadecanoyl-acp + ACP  (cytosol)
   Genes: (Bacteroidales_Bacterium_REF_RAST.CDS.1517_mRNA and Bacteroidales_Bacterium_REF_RAST.CDS.1517) or (Bacteroidales_Bacterium_REF_RAST.CDS.429_mRNA and Bacteroidales_Bacterium_REF_RAST.CDS.429) or (Bacteroidales_Bacterium_REF_RAST.CDS.1518_mRNA and Bacteroidales_Bacterium_REF_RAST.CDS.423_mRNA and Bacteroidales_Bacterium_REF_RAST.CDS.1617_mRNA and Bacteroidales_Bacterium_REF_RAST.CDS.423 and Bacteroidales_Bacterium_REF_RAST.CDS.1617 and Bacteroidales_Bacterium_REF_RAST.CDS.435_mRNA and Bacteroidales_Bacterium_REF_RAST.CDS.1518 and Bacteroidales_Bacterium_REF_RAST.CDS.435)

20. (3R)-3-Hydroxypalmitoyl-[acyl-carrier-protein]:NADP+ oxidoreductase, EC 1.1.1.100, 2.3.1.85, 2.3.1.86
   NADP + R-3-hydroxypalmitoyl-acyl-carrierprotein- <=> NADPH + 3-oxohexadecanoyl-acp  (cytosol)
   Genes: (Bacteroidales_Bacterium_REF_RAST.CDS.332_mRNA and Bacteroidales_Bacterium_REF_RAST.CDS.332) or Bacteroidales_Bacterium_REF_RAST.CDS.1830

21. (3R)-3-Hydroxybutanoyl-[acyl-carrier-protein] hydro-lyase, EC 4.2.1.58
   (R)-3-Hydroxybutanoyl-[acyl-carrier protein] <=> H2O + But-2-enoyl-[acyl-carrier protein]  (cytosol)
   Genes: Bacteroidales_Bacterium_REF_RAST.CDS.1519_mRNA and Bacteroidales_Bacterium_REF_RAST.CDS.407 and Bacteroidales_Bacterium_REF_RAST.CDS.1519 and Bacteroidales_Bacterium_REF_RAST.CDS.762

22. Butyryl-[acyl-carrier protein]:malonyl-CoA C-acyltransferase(decarboxylating, oxoacyl- and enoyl-reducing), EC 1.3.1.9, 2.3.1.86
   NADH + 2 H+ + But-2-enoyl-[acyl-carrier protein] => NAD + Butyryl-ACP  (cytosol)

23. (3R)-3-Hydroxypalmitoyl-[acyl-carrier-protein] hydro-lyase, EC 4.2.1.59, 2.3.1.86, 2.3.1.85, 4.2.1.61
   HMA <=> H2O + (2E)-Tetradecenoyl-[acp]  (cytosol)
   Genes: Bacteroidales_Bacterium_REF_RAST.CDS.1519_mRNA and Bacteroidales_Bacterium_REF_RAST.CDS.407 and Bacteroidales_Bacterium_REF_RAST.CDS.1519 and Bacteroidales_Bacterium_REF_RAST.CDS.762

24. (3R)-3-Hydroxybutanoyl-[acyl-carrier-protein] hydro-lyase, EC 4.2.1.59, 2.3.1.85, 4.2.1.58, 2.3.1.86
   D-3-Hydroxyhexanoyl-[acp] <=> H2O + (2E)-Hexenoyl-[acp]  (cytosol)
   Genes: Bacteroidales_Bacterium_REF_RAST.CDS.1519_mRNA and Bacteroidales_Bacterium_REF_RAST.CDS.407 and Bacteroidales_Bacterium_REF_RAST.CDS.1519 and Bacteroidales_Bacterium_REF_RAST.CDS.762

25. Hexanoyl-[acyl-carrier protein]:oxoacyl- and enoyl-reducing and thioester-hydrolysing), EC 1.3.1.10, 1.3.1.39, 2.3.1.85
   NADPH + H+ + (2E)-Hexenoyl-[acp] => NADP + Hexanoyl-ACP  (cytosol)

26. Palmitate:CoA ligase (AMP-forming), EC 6.2.1.3
   ATP + CoA + Palmitate => PPi + AMP + H+ + Palmitoyl-CoA  (cytosol)
   Genes: Bacteroidales_Bacterium_REF_RAST.CDS.1844 and Bacteroidales_Bacterium_REF_RAST.CDS.1272 and Bacteroidales_Bacterium_REF_RAST.CDS.1845 and Bacteroidales_Bacterium_REF_RAST.CDS.1844_mRNA and Bacteroidales_Bacterium_REF_RAST.CDS.1451 and Bacteroidales_Bacterium_REF_RAST.CDS.1272_mRNA and Bacteroidales_Bacterium_REF_RAST.CDS.1451_mRNA and Bacteroidales_Bacterium_REF_RAST.CDS.1845_mRNA

27. (3R)-3-Hydroxybutanoyl-[acyl-carrier-protein] hydro-lyase, EC 4.2.1.59, 4.2.1.58, 4.2.1.61, 2.3.1.85, 2.3.1.86, 4.2.1.60
   D-3-Hydroxydodecanoyl-[acp] <=> H2O + (2E)-Dodecenoyl-[acp]  (cytosol)
   Genes: Bacteroidales_Bacterium_REF_RAST.CDS.1519_mRNA and Bacteroidales_Bacterium_REF_RAST.CDS.407 and Bacteroidales_Bacterium_REF_RAST.CDS.1519 and Bacteroidales_Bacterium_REF_RAST.CDS.762

28. Dodecanoyl-[acyl-carrier protein]:malonyl-CoA C-acyltransferase(decarboxylating, oxoacyl- and enoyl-reducing), EC 1.3.1.9, 2.3.1.86
   NADH + 2 H+ + (2E)-Dodecenoyl-[acp] => NAD + Dodecanoyl-ACP  (cytosol)

29. Acetyl-CoA:carbon-dioxide ligase (ADP-forming), EC 6.4.1.2
   ATP + Acetyl-CoA + H2CO3 => ADP + Phosphate + H+ + Malonyl-CoA  (cytosol)
   Genes: Bacteroidales_Bacterium_REF_RAST.CDS.1576

30. (3R)-3-Hydroxypalmitoyl-[acyl-carrier-protein] hydro-lyase, EC 2.3.1.86, 2.3.1.85, 4.2.1.61
   R-3-hydroxypalmitoyl-acyl-carrierprotein- <=> H2O + (2E)-Hexadecenoyl-[acp]  (cytosol)
   Genes: Bacteroidales_Bacterium_REF_RAST.CDS.1519_mRNA and Bacteroidales_Bacterium_REF_RAST.CDS.407 and Bacteroidales_Bacterium_REF_RAST.CDS.1519 and Bacteroidales_Bacterium_REF_RAST.CDS.762

31. (3R)-3-Hydroxybutanoyl-[acyl-carrier-protein] hydro-lyase, EC 4.2.1.58, 4.2.1.61, 2.3.1.85, 2.3.1.86, 4.2.1.60
   (R)-3-Hydroxydecanoyl-[acyl-carrier protein] <=> H2O + H+ + (2E)-Decenoyl-[acp]  (cytosol)
   Genes: Bacteroidales_Bacterium_REF_RAST.CDS.1519_mRNA and Bacteroidales_Bacterium_REF_RAST.CDS.407 and Bacteroidales_Bacterium_REF_RAST.CDS.1519 and Bacteroidales_Bacterium_REF_RAST.CDS.762

32. Decanoyl-[acyl-carrier protein]:malonyl-CoA C-acyltransferase(decarboxylating, oxoacyl- and enoyl-reducing), EC 1.3.1.9, 2.3.1.86
   NADH + 2 H+ + (2E)-Decenoyl-[acp] => NAD + Decanoyl-ACP  (cytosol)

Genes: Bacteroidales_Bacterium_REF_RAST.CDS.1519_mRNA, Bacteroidales_Bacterium_REF_RAST.CDS.407, Bacteroidales_Bacterium_REF_RAST.CDS.1519, Bacteroidales_Bacterium_REF_RAST.CDS.762, Bacteroidales_Bacterium_REF_RAST.CDS.1517_mRNA, Bacteroidales_Bacterium_REF_RAST.CDS.1517, Bacteroidales_Bacterium_REF_RAST.CDS.429_mRNA, Bacteroidales_Bacterium_REF_RAST.CDS.429, Bacteroidales_Bacterium_REF_RAST.CDS.1518_mRNA, Bacteroidales_Bacterium_REF_RAST.CDS.423_mRNA, Bacteroidales_Bacterium_REF_RAST.CDS.1617_mRNA, Bacteroidales_Bacterium_REF_RAST.CDS.423, Bacteroidales_Bacterium_REF_RAST.CDS.1617, Bacteroidales_Bacterium_REF_RAST.CDS.435_mRNA, Bacteroidales_Bacterium_REF_RAST.CDS.1518, Bacteroidales_Bacterium_REF_RAST.CDS.435, Bacteroidales_Bacterium_REF_RAST.CDS.568_mRNA, Bacteroidales_Bacterium_REF_RAST.CDS.568, Bacteroidales_Bacterium_REF_RAST.CDS.332_mRNA, Bacteroidales_Bacterium_REF_RAST.CDS.332, Bacteroidales_Bacterium_REF_RAST.CDS.1830, Bacteroidales_Bacterium_REF_RAST.CDS.428_mRNA, Bacteroidales_Bacterium_REF_RAST.CDS.1616, Bacteroidales_Bacterium_REF_RAST.CDS.1616_mRNA, Bacteroidales_Bacterium_REF_RAST.CDS.428, Bacteroidales_Bacterium_REF_RAST.CDS.434, Bacteroidales_Bacterium_REF_RAST.CDS.434_mRNA, Bacteroidales_Bacterium_REF_RAST.CDS.1844, Bacteroidales_Bacterium_REF_RAST.CDS.1272, Bacteroidales_Bacterium_REF_RAST.CDS.1845, Bacteroidales_Bacterium_REF_RAST.CDS.1844_mRNA, Bacteroidales_Bacterium_REF_RAST.CDS.1451, Bacteroidales_Bacterium_REF_RAST.CDS.1272_mRNA, Bacteroidales_Bacterium_REF_RAST.CDS.1451_mRNA, Bacteroidales_Bacterium_REF_RAST.CDS.1845_mRNA, Bacteroidales_Bacterium_REF_RAST.CDS.1576

Subsystem: Fatty acid biosynthesis